Cardiolipin Biosynthesis CL(18:0/16:1(9Z)/22:5(4Z,7Z,10Z,13Z,16Z)/14:0) (SMP0289691)

Organism: Mus musculus
Category: Metabolite Pathway / Metabolic

Summary
Cardiolipin (CL) is an important component of the inner mitochondrial membrane where it constitutes about 20% of the total lipid composition. It is essential for the optimal function of numerous enzymes that are involved in mitochondrial energy metabolism (Wikipedia). Cardiolipin biosynthesis occurs mainly in the mitochondria, but there also exists an alternative synthesis route for CDP-diacylglycerol that takes place in the endoplasmic reticulum. This second route may supplement this pathway. All membrane-localized enzymes are coloured dark green in the image. First, dihydroxyacetone phosphate (or glycerone phosphate) from glycolysis is used by the cytosolic enzyme glycerol-3-phosphate dehydrogenase [NAD(+)] to synthesize sn-glycerol 3-phosphate. Second, the mitochondrial outer membrane enzyme glycerol-3-phosphate acyltransferase esterifies an acyl-group to the sn-1 position of sn-glycerol 3-phosphate to form 1-acyl-sn-glycerol 3-phosphate (lysophosphatidic acid or LPA). Third, the enzyme 1-acyl-sn-glycerol-3-phosphate acyltransferase converts LPA into phosphatidic acid (PA or 1,2-diacyl-sn-glycerol 3-phosphate) by esterifying an acyl-group to the sn-2 position of the glycerol backbone. PA is then transferred to the inner mitochondrial membrane to continue cardiolipin synthesis. Fourth, magnesium-dependent phosphatidate cytidylyltransferase catalyzes the conversion of PA into CDP-diacylglycerol. Fifth, CDP-diacylglycerol--glycerol-3-phosphate 3-phosphatidyltransferase synthesizes phosphatidylglycerophosphate (PGP). Sixth, phosphatidylglycerophosphatase and protein-tyrosine phosphatase dephosphorylates PGP to form phosphatidylglycerol (PG). Last, cardiolipin synthase catalyzes the synthesis of cardiolipin by transferring a phosphatidyl group from a second CDP-diacylglycerol to PG. It requires a divalent metal cation cofactor.

References
PMID 3027100, PMID 3755721, PMID 3015943, PMID 1721057, PMID 16682971, PMID 16141072